Lreu_ca (Lactobacillus_reuteri_MM41A_GEM): Methionine Metabolism
Organism: Limosilactobacillus reuteri
22 reactions and 11 genes.
The model file names no subsystems; reactions are grouped by the subsystem or pathway that their identifiers have in BiGG, VMH, KEGG or MetaCyc, so a group may be only a fragment of its pathway.

- Acetyl-CoA + L-Homoserine ⇌ Coenzyme A + O Acetyl L homoserine in the cytosol. Homoserine O trans acetylase (EC 2.3.1.31), encoded by G_MBLCLPDI_01947.
- Hydrogen sulfide + O Acetyl L homoserine → Acetate + H+ + L-Homocysteine in the cytosol. O acetylhomoserine  thiol  lyase (EC 2.5.1.49), encoded by G_MBLCLPDI_00320.
- S-Adenosyl-L-homocysteine + H2O ⇌ Adenosine + L-Homocysteine in the cytosol. Adenosylhomocysteinase (EC 3.3.1.1), no gene assigned.
- S-Adenosyl-L-methionine + L-Homocysteine → S-Adenosyl-L-homocysteine + H+ + L-Methionine in the cytosol. Homocysteine S-methyltransferase (EC 2.1.1.10), encoded by G_MBLCLPDI_01170.
- S-Adenosyl-L-homocysteine + H2O → Adenine + S-Ribosyl-L-homocysteine in the cytosol. S-adenosylhomocysteine nucleosidase (EC 3.2.2.9), encoded by G_MBLCLPDI_00684.
- S-Ribosyl-L-homocysteine → 4,5-dihydroxy-2,3-pentanedione + L-Homocysteine in the cytosol. S-ribosylhomocysteine cleavage enzyme (EC 4.4.1.21), encoded by G_MBLCLPDI_01744.
- 4,5-dihydroxy-2,3-pentanedione → (2R,4S)-2-methyl-2,4-dihydroxydihydrofuran-3-one in the cytosol. 4,5-dihydroxy-2,3-pentanedione cyclization (spontaneous), encoded by unknown gene.
- H2O + (2R,4S)-2-methyl-2,4-dihydroxydihydrofuran-3-one → (2R,4S)-2-methyl-2,3,3,4-tetrahydroxytetrahydrofuran in the cytosol. (2R,4S)-2-methyl-2,3,3,4-tetrahydroxytetrahydrofuran synthesis (spontaneous), encoded by unknown gene.
- L-Homocysteine + S-Methyl-L-methionine → H+ + 2 L-Methionine in the cytosol. Homocysteine Methyltransferase (EC 2.1.1.10), encoded by G_MBLCLPDI_01170.
- ATP + H2O + L-Methionine → S-Adenosyl-L-methionine + Phosphate + Diphosphate in the cytosol. Methionine adenosyltransferase (EC 2.5.1.6), encoded by G_MBLCLPDI_01433.
- Hydrogen peroxide + L-Methionine → H2O + L-Methionine Sulfoxide in the cytosol. Methionine oxidation (spontaneous), encoded by unknown gene.
- L-Methionine Sulfoxide + Reduced thioredoxin → H2O + L-Methionine + Oxidized thioredoxin in the cytosol. L-methionine-S-oxide reductase (EC 1.8.4.14), encoded by G_MBLCLPDI_00204 or G_MBLCLPDI_00589 or G_MBLCLPDI_01983.
- Hydrogen peroxide + L-Methionine → H2O + L-methionine-R-sulfoxide in the cytosol. Methionine oxidation 2 (spontaneous), encoded by unknown gene.
- L-methionine-R-sulfoxide + Reduced thioredoxin → H2O + L-Methionine + Oxidized thioredoxin in the cytosol. L-methionine-R-sulfoxide reductase (EC 1.8.4.14), encoded by G_MBLCLPDI_00204 or G_MBLCLPDI_00589 or G_MBLCLPDI_01983.
- 5-Methyltetrahydrofolate + L-Homocysteine → H+ + L-Methionine + 5,6,7,8-Tetrahydrofolate in the cytosol. Methionine synthase (EC 2.1.1.13), encoded by G_MBLCLPDI_02035.
- L-Cysteine + O Acetyl L homoserine → Acetate + L-Cystathionine + H+ in the cytosol. Metb1 (EC 2.5.1.48), encoded by G_MBLCLPDI_00320.
- L-Cystathionine + H2O → 2-Oxobutanoate + L-Cysteine + Ammonium in the cytosol. Cystathionine g lyase (EC 4.4.1.1), encoded by G_MBLCLPDI_00320.
- L-Cysteine + O-Succinyl-L-homoserine → L-Cystathionine + H+ + Succinate in the cytosol. O-succinylhomoserine lyase (L-cysteine) (EC 2.5.1.48), encoded by G_MBLCLPDI_00320.
- L-Cystathionine + H2O → L-Homocysteine + Ammonium + Pyruvate in the cytosol. Cystathionine b-lyase (EC 4.4.1.8), encoded by G_MBLCLPDI_02078.
- L-Homoserine + Succinyl-CoA → Coenzyme A + O-Succinyl-L-homoserine in the cytosol. Homoserine O-succinyltransferase (EC 2.3.1.46), encoded by G_MBLCLPDI_01947.
- Hydrogen sulfide + O-Succinyl-L-homoserine → H+ + L-Homocysteine + Succinate in the cytosol. O-succinylhomoserine lyase (H2S) (EC 2.5.1.48), encoded by G_MBLCLPDI_00320.
- H2O + O-Succinyl-L-homoserine → 2-Oxobutanoate + H+ + Ammonium + Succinate in the cytosol. O succinylhomoserine lyase  elimination   reversible (EC 4.2.99.9), encoded by G_MBLCLPDI_00320.